acetylene degradation in an organism or community that the file does not name
Subsystem of GCA_023347275.1 (dienerlab/2026_strain_course), a genome-scale metabolic model of an organism or community that the file does not name. It holds 21 reactions and 3 genes.

reaction | equation | compartment | EC | gene rule | PMID
acetyl-CoA:phosphate acetyltransferase | Phosphate + Acetyl-CoA ⇌ CoA + Acetylphosphate | cytosol | 2.3.1.8 | CP094468_1_1700 | -
ATP:acetate phosphotransferase | ATP + Acetate ⇌ ADP + Acetylphosphate | cytosol | 2.7.2.1 | CP094468_1_2254 | -
Ethanol:NAD+ oxidoreductase | NAD + Ethanol ⇌ H+ + NADH + Acetaldehyde | cytosol | 1.1.1.1 | CP094468_1_966 | -
Glycerol:NAD+ oxidoreductase | NAD + Glycerol ⇌ H+ + NADH + D-Glyceraldehyde | cytosol | 1.1.1.1 | CP094468_1_966 | -
ATP:propanoate phosphotransferase | ATP + Propionate ⇌ ADP + Propionyl phosphate | cytosol | 2.7.2.15, 2.7.2.1 | CP094468_1_2254 | -
Retinol:NAD+ oxidoreductase | NAD + Retinol ⇌ H+ + NADH + Retinal | cytosol | 1.1.1.1 | CP094468_1_966 | -
(R)-Mevalonate:NAD+ oxidoreductase | NADH + Mevaldate → NAD + Mevalonic acid | cytosol | 1.1.1.1 | CP094468_1_966 | -
Propane-1,3-diol:NAD+ 1-oxidoreductase | H+ + NADH + Propanal ⇌ NAD + Optal | cytosol | 1.1.1.1 | CP094468_1_966 | -
Phenylethylalcohol:NAD+ oxidoreductase | NAD + 2-phenylethanol ⇌ H+ + NADH + alpha-Tolualdehyde | cytosol | 1.1.1.1 | CP094468_1_966 | -
4-Hydroxyphenylethanol:NAD+ oxidoreductase | NAD + Tyrosol ⇌ H+ + NADH + 4-Hydroxyphenylacetaldehyde | cytosol | 1.1.1.1 | CP094468_1_966 | -
rxn03282 | NAD + 5beta-Cholestane-3alpha,7alpha,26-triol ⇌ H+ + NADH + 3alpha,7alpha-Dihydroxy-5beta-cholestan-26-al | cytosol | 1.1.1.1 | CP094468_1_966 | -
3,4-Dihydroxyphenylethyleneglycol:NAD+ oxidoreductase | NAD + 3,4-Dihydroxyphenylethyleneglycol ⇌ H+ + NADH + 3,4-Dihydroxymandelaldehyde | cytosol | 1.1.1.1 | CP094468_1_966 | -
3-Methylbutanol:NAD(P) oxidoreductase | NAD + Isoamyl alcohol ⇌ H+ + NADH + 3-Methylbutanal | cytosol | 1.1.1.1 | CP094468_1_966 | -
1-hydroxymethylnaphthalene:NAD+ oxidoreductase | NAD + 1-Naphthalenemethanol ⇌ H+ + NADH + 1-Naphthaldehyde | cytosol | 1.1.1.1 | CP094468_1_966 | -
(2-naphthyl)methanol:NAD+ oxidoreductase | NAD + (2-Naphthyl)methanol ⇌ H+ + NADH + 2-Naphthaldehyde | cytosol | 1.1.1.1 | CP094468_1_966 | -
Trichloroethanol:NAD+ oxidoreductase | H+ + NADH + Chloral hydrate → H2O + NAD + Trichloroethanol | cytosol | 1.1.1.1 | CP094468_1_966 | -
alcophosphamide:NAD+ oxidoreductase | H+ + NADH + Aldophosphamide ⇌ NAD + Alcophosphamide | cytosol | 1.1.1.1 | CP094468_1_966 | -
2-phenyl-1,3-propanediol monocarbamate:NAD+ oxidoreductase | NAD + 2-Phenyl-1,3-propanediol monocarbamate ⇌ H+ + NADH + 3-Carbamoyl-2-phenylpropionaldehyde | cytosol | 1.1.1.1 | CP094468_1_966 | -
4-hydroxy-5-phenyltetrahydro-1,3-oxazin-2-one:NAD+ oxidoreductase | NAD + 4-Hydroxy-5-phenyltetrahydro-1,3-oxazin-2-one ⇌ H+ + NADH + 5-Phenyl-1,3-oxazinane-2,4-dione | cytosol | 1.1.1.1 | CP094468_1_966 | -
trans-3-Chloro-2-propene-1-ol:NAD+ oxidoreductase | NAD + trans-3-Chloro-2-propene-1-ol ⇌ H+ + NADH + 3-Chloroallyl aldehyde | cytosol | 1.1.1.1 | CP094468_1_966 | -
cis-3-Chloro-2-propene-1-ol:NAD+ oxidoreductase | NAD + cis-3-Chloro-2-propene-1-ol ⇌ H+ + NADH + cis-3-Chloroallyl aldehyde | cytosol | 1.1.1.1 | CP094468_1_966 | -

Genes: CP094468_1_1700, CP094468_1_2254, CP094468_1_966